Cecum.out.p_ctg.gfa.seq.fa.len.circular.fa.009 (ParkinsonLab/ChickenGIT_modeling): 1,4-dimethylbenzene degradation to 4-methylbenzoate
Organism: an organism or community that the file does not name
8 reactions and 2 genes.

- H2O + NAD + p-Hydroxybenzaldehyde <=> 2 H+ + NADH + 4-Hydroxybenzoate in the cytosol. 4-hydroxybenzaldehyde:NAD+ oxidoreductase (EC 1.2.1.28), encoded by Cecum_out_p_ctg_gfa_seq_fa_len_circular__186101_184662.
- H2O + NAD + Benzaldehyde <=> 2 H+ + NADH + Benzoate in the cytosol. Benzaldehyde:NAD+ oxidoreductase (EC 1.2.1.28), encoded by Cecum_out_p_ctg_gfa_seq_fa_len_circular__186101_184662.
- NAD + 2-phenylethanol <=> H+ + NADH + alpha-Tolualdehyde in the cytosol. Phenylethylalcohol:NAD+ oxidoreductase (EC 1.1.1.1), encoded by Cecum_out_p_ctg_gfa_seq_fa_len_circular__1164390_1166792.
- NAD + Tyrosol <=> H+ + NADH + 4-Hydroxyphenylacetaldehyde in the cytosol. 4-Hydroxyphenylethanol:NAD+ oxidoreductase (EC 1.1.1.1), encoded by Cecum_out_p_ctg_gfa_seq_fa_len_circular__1164390_1166792.
- H2O + NADP + p-Tolualdehyde <=> 2 H+ + NADPH + Toluate in the cytosol. p-Methylbenzaldehyde:NADP+ oxidoreductase (EC 1.2.1.28), encoded by Cecum_out_p_ctg_gfa_seq_fa_len_circular__186101_184662.
- H2O + NADP + o-Tolualdehyde <=> 2 H+ + NADPH + o-Toluate in the cytosol. rxn03934 (EC 1.2.1.28), encoded by Cecum_out_p_ctg_gfa_seq_fa_len_circular__186101_184662.
- H2O + NADP + m-Tolualdehyde <=> 2 H+ + NADPH + m-toluate in the cytosol. rxn03935 (EC 1.2.1.28), encoded by Cecum_out_p_ctg_gfa_seq_fa_len_circular__186101_184662.
- H2O + NAD + 3-Hydroxybenzaldehyde <=> 2 H+ + NADH + 3-Hydroxybenzoate in the cytosol. 3-hydroxybenzaldehyde:NAD+ oxidoreductase (EC 1.2.1.28), encoded by Cecum_out_p_ctg_gfa_seq_fa_len_circular__186101_184662.